formate assimilation into 5,10-methylenetetrahydrofolate in an organism or community that the file does not name
Subsystem of Rectum.out.p_ctg.gfa.seq.fa.len.circular.fa.160 (ParkinsonLab/ChickenGIT_modeling), a genome-scale metabolic model of an organism or community that the file does not name. It holds 3 reactions and 2 genes.

1. Formate:tetrahydrofolate ligase (ADP-forming), EC 6.3.4.3
   ATP + Formate + Tetrahydrofolate -> ADP + Phosphate + 10-Formyltetrahydrofolate  (cytosol)
   Genes: Rectum_out_p_ctg_gfa_seq_fa_len_circular_1732708_1731041

2. 5,10-Methenyltetrahydrofolate 5-hydrolase(decyclizing), EC 3.5.4.9
   H2O + 5-10-Methenyltetrahydrofolate <-> H+ + 10-Formyltetrahydrofolate  (cytosol)
   Genes: Rectum_out_p_ctg_gfa_seq_fa_len_circular_310218_311048

3. 5,10-methylenetetrahydrofolate:NADP+ oxidoreductase, EC 1.5.1.5
   NADP + 5-10-Methylenetetrahydrofolate <-> NADPH + 5-10-Methenyltetrahydrofolate  (cytosol)
   Genes: Rectum_out_p_ctg_gfa_seq_fa_len_circular_310218_311048

Genes: Rectum_out_p_ctg_gfa_seq_fa_len_circular_1732708_1731041, Rectum_out_p_ctg_gfa_seq_fa_len_circular_310218_311048